B_vulgatus_HM_720 (behzadk/ParaGEM): Anaplerotic Reactions
Organism: an organism or community that the file does not name
4 reactions and 3 genes.
The model file names no subsystems; reactions are grouped by the subsystem or pathway that their identifiers have in BiGG, VMH, KEGG or MetaCyc, so a group may be only a fragment of its pathway.

reaction | equation | compartment | EC | gene rule | PMID
Malic enzyme (NADP) | L-Malate + NADP+ -> CO2 + NADPH + Pyruvate | cytosol | 1.1.1.40 | EIY74120_1 | -
Inorganic diphosphatase | H2O + Diphosphate -> H+ + 2 Phosphate | cytosol | 3.6.1.1 | EIY81510_1 | -
Inorganic triphosphatase | H2O + Inorganic triphosphate -> H+ + Phosphate + Diphosphate | cytosol | 3.6.1.25 | EIY81510_1 | -
Phosphoenolpyruvate carboxykinase | ATP + Oxaloacetate -> ADP + CO2 + Phosphoenolpyruvate | cytosol | 4.1.1.49 | EIY78505_1 | -